E. coli iJR904 (bioasp/meneco-pp): Cofactor and Prosthetic Group Biosynthesis
Organism: an organism or community that the file does not name
75 reactions.
The model file names no subsystems; reactions are grouped by the subsystem or pathway that their identifiers have in BiGG, VMH, KEGG or MetaCyc, so a group may be only a fragment of its pathway.

1. 4-amino-4-deoxychorismate synthase, EC 2.6.1.85
   Chorismate + gln-L => glu-L + 4-amino-4-deoxychorismate  (cytosol)

2. Dihydrofolate synthase, EC 6.3.2.12, 6.3.2.17
   ATP C10H12N5O13P3 + Dihydropteroate + glu-L => ADP C10H12N5O10P2 + 7,8-Dihydrofolate + Phosphate  (cytosol)

3. O-Phospho-4-hydroxy-L-threonine:2-oxoglutarate aminotransferase, EC 2.6.1.52
   glu-L + 2-Oxo-3-hydroxy-4-phosphobutanoate <=> 2-Oxoglutarate + O-Phospho-4-hydroxy-L-threonine  (cytosol)

4. 2-oxoglutarate decarboxylase, EC 4.1.1.71
   2-Oxoglutarate + H+ + Thiamine diphosphate => CO2 + Succinate semialdehyde-thiamin diphosphate anion  (cytosol)

5. 2-succinyl-6-hydroxy-2,4-cyclohexadiene 1-carboxylate synthase
   Isochorismate + Succinate semialdehyde-thiamin diphosphate anion => Pyruvate + Thiamine diphosphate + 2-Succinyl-6-hydroxy-2,4-cyclohexadiene-1-carboxylate  (cytosol)

6. O-succinylbenzoate-CoA synthase, EC 4.2.1.113
   2-Succinyl-6-hydroxy-2,4-cyclohexadiene-1-carboxylate => O-Succinylbenzoate + H2O  (cytosol)

7. O-succinylbenzoate-CoA ligase, EC 6.2.1.26
   ATP C10H12N5O13P3 + CoA + O-Succinylbenzoate => O-Succinylbenzoyl-CoA + Diphosphate + AMP C10H12N5O7P  (cytosol)

8. 1-deoxy-D-xylulose 5-phosphate synthase, EC 2.2.1.7
   Glyceraldehyde 3-phosphate + H+ + Pyruvate => CO2 + 1-deoxy-D-xylulose 5-phosphate  (cytosol)

9. 1-deoxy-D-xylulose reductoisomerase, EC 1.1.1.267
   1-deoxy-D-xylulose 5-phosphate + H+ + NADPH => NADP+ + 2-C-methyl-D-erythritol 4-phosphate  (cytosol)

10. 2-C-methyl-D-erythritol 4-phosphate cytidylyltransferase, EC 2.7.7.60
   2-C-methyl-D-erythritol 4-phosphate + CTP C9H12N3O14P3 + H+ => 4-(cytidine 5'-diphospho)-2-C-methyl-D-erythritol + Diphosphate  (cytosol)

11. 4-(cytidine 5'-diphospho)-2-C-methyl-D-erythritol kinase, EC 2.7.1.148
   4-(cytidine 5'-diphospho)-2-C-methyl-D-erythritol + ATP C10H12N5O13P3 => ADP C10H12N5O10P2 + H+ + 2-phospho-4-(cytidine 5'-diphospho)-2-C-methyl-D-erythritol  (cytosol)

12. Pyridoxine 5'-phosphate synthase
   1-deoxy-D-xylulose 5-phosphate + NAD+ + O-Phospho-4-hydroxy-L-threonine => CO2 + H+ + 2 H2O + Phosphate + Pyridoxine 5'-phosphate + NADH  (cytosol)

13. D-alanine transaminase
   ala-D + Pyridoxal 5'-phosphate => Pyruvate + Pyridoxamine 5'-phosphate  (cytosol)

14. Hypothetical enyme, EC 3.1.3.74
   H2O + Pyridoxamine 5'-phosphate => Pyridoxamine + Phosphate  (cytosol)

15. Pyridoxamine kinase, EC 2.7.1.35
   ATP C10H12N5O13P3 + Pyridoxamine => Pyridoxamine 5'-phosphate + ADP C10H12N5O10P2 + H+  (cytosol)

16. 8-amino-7-oxononanoate synthase, EC 2.3.1.47
   ala-L + H+ + Pimeloyl-CoA <=> CO2 + CoA + 8-Amino-7-oxononanoate  (cytosol)

17. L-aspartate oxidase, EC 1.4.3.16
   asp-L + O2 => Hydrogen peroxide + Iminoaspartate  (cytosol)

18. Quinolinate synthase, EC 2.5.1.72
   Dihydroxyacetone phosphate + Iminoaspartate => H+ + 2 H2O + Quinolinate + Phosphate  (cytosol)

19. Cobinamide adenyltransferase
   ATP C10H12N5O13P3 + Cobinamide + H2O <=> Adenosyl cobinamide + Diphosphate + Phosphate  (cytosol)

20. Cob(I)alamin adenosyltransferase, EC 2.5.1.17
   ATP C10H12N5O13P3 + Cob(I)alamin + H2O <=> Adenosylcobalamin + Diphosphate + Phosphate  (cytosol)

21. Chorismate pyruvate lyase, EC 4.1.3.40
   Chorismate => Pyruvate + 4-Hydroxybenzoate  (cytosol)

22. 3,4-Dihydroxy-2-butanone-4-phosphate synthase, EC 4.1.99.12
   ru5p-D => H+ + 3,4-dihydroxy-2-butanone 4-phosphate + Formate  (cytosol)

23. Riboflavin synthase, EC 2.5.1.78, 2.5.1.9
   4-(1-D-Ribitylamino)-5-aminouracil + 3,4-dihydroxy-2-butanone 4-phosphate => 6,7-Dimethyl-8-(1-D-ribityl)lumazine + 2 H2O + Phosphate  (cytosol)

24. 2,3-dihydroxybenzoate adenylate synthase, EC 2.7.7.58
   2,3-Dihydroxybenzoate + ATP C10H12N5O13P3 <=> Diphosphate + (2,3-Dihydroxybenzoyl)adenylate  (cytosol)

25. Enterochelin synthase
   3 (2,3-Dihydroxybenzoyl)adenylate + 3 L-seryl-AMP => 6 H+ + Enterochelin + 6 AMP C10H12N5O7P  (cytosol)

26. Dihydroneopterin monophosphate dephosphorylase, EC 3.6.1, 3.6.1.-
   Dihydroneopterin monophosphate + H2O => Phosphate + Dihydroneopterin  (cytosol)

27. Erythrose 4-phosphate dehydrogenase, EC 1.2.1.72
   D-Erythrose 4-phosphate + H2O + NAD+ <=> 2 H+ + 4-Phospho-D-erythronate + NADH  (cytosol)

28. Glutamyl-tRNA reductase, EC 1.2.1.70
   L-Glutamyl-tRNA(Glu) + H+ + NADPH => L-Glutamate 1-semialdehyde + NADP+ + TRNA (Glu)  (cytosol)

29. Glutathione oxidoreductase, EC 1.8.1.7
   Oxidized glutathione + H+ + NADPH <=> 2 Reduced glutathione + NADP+  (cytosol)

30. GTP cyclohydrolase I, EC 3.5.4.16
   GTP C10H12N5O14P3 + H2O => 2-Amino-4-hydroxy-6-(erythro-1,2,3-trihydroxypropyl)dihydropteridine triphosphate + Formate  (cytosol)

31. GTP cyclohydrolase II (25drapp), EC 3.5.4.25
   GTP C10H12N5O14P3 + 3 H2O => 2,5-Diamino-6-(ribosylamino)-4-(3H)-pyrimidinone 5'-phosphate + 2 H+ + Diphosphate + Formate  (cytosol)

32. Diaminohydroxyphosphoribosylaminopryrimidine deaminase (25drapp), EC 3.5.4.26
   2,5-Diamino-6-(ribosylamino)-4-(3H)-pyrimidinone 5'-phosphate + H2O + H+ => 5-Amino-6-(5'-phosphoribosylamino)uracil + Ammonium  (cytosol)

33. Hydroxyethylthiazole kinase, EC 2.7.1.50
   4-Methyl-5-(2-hydroxyethyl)-thiazole + ATP C10H12N5O13P3 => ADP C10H12N5O10P2 + H+ + 4-Methyl-5-(2-phosphoethyl)-thiazole  (cytosol)

34. Thiamine-phosphate diphosphorylase, EC 2.5.1.3
   2-Methyl-4-amino-5-hydroxymethylpyrimidine diphosphate + 4-Methyl-5-(2-phosphoethyl)-thiazole + H+ => Thiamin monophosphate + Diphosphate  (cytosol)

35. Hydroxymethylpyrimidine kinase (ATP), EC 2.7.1.49
   4-Amino-5-hydroxymethyl-2-methylpyrimidine + ATP C10H12N5O13P3 => ADP C10H12N5O10P2 + H+ + 4-Amino-2-methyl-5-phosphomethylpyrimidine  (cytosol)

36. Phosphomethylpyrimidine kinase, EC 2.7.4.7
   4-Amino-2-methyl-5-phosphomethylpyrimidine + ATP C10H12N5O13P3 => ADP C10H12N5O10P2 + 2-Methyl-4-amino-5-hydroxymethylpyrimidine diphosphate  (cytosol)

37. 6-hydroxymethyl-dihydropterin pyrophosphokinase, EC 2.7.6.3
   6-hydroxymethyl dihydropterin + ATP C10H12N5O13P3 => H+ + AMP C10H12N5O7P + 6-hydroxymethyl-dihydropterin pyrophosphate  (cytosol)

38. Dihydropteroate synthase, EC 2.5.1.15
   4-Aminobenzoate + 6-hydroxymethyl-dihydropterin pyrophosphate => H+ + Diphosphate + Dihydropteroate  (cytosol)

39. 1-hydroxy-2-methyl-2-(E)-butenyl 4-diphosphate reductase (ipdp), EC 1.17.1.2
   1-hydroxy-2-methyl-2-(E)-butenyl 4-diphosphate + H+ + NADH => H2O + Isopentenyl diphosphate + NAD+  (cytosol)

40. Dimethylallyltranstransferase, EC 2.5.1.1
   Dimethylallyl diphosphate + Isopentenyl diphosphate => Diphosphate + Geranyl diphosphate  (cytosol)

41. Octaprenyl pyrophosphate synthase, EC 2.5.1.90
   Farnesyl diphosphate + 5 Isopentenyl diphosphate => All-trans-Octaprenyl diphosphate + 5 Diphosphate  (cytosol)

42. 1,4-dihydroxy-2-naphthoate octaprenyltransferase
   1,4-Dihydroxy-2-naphthoate + All-trans-Octaprenyl diphosphate => CO2 + H+ + Diphosphate + 2-Demethylmenaquinone 8  (cytosol)

43. S-adenosylmethione:2-demethylmenaquinone methyltransferase
   2-Demethylmenaquinone 8 + S-Adenosyl-L-methionine => H+ + Menaquinone 8 + S-Adenosyl-L-homocysteine  (cytosol)

44. L-aspartate oxidase
   asp-L + Menaquinone 8 => Menaquinol 8 + Iminoaspartate  (cytosol)

45. Undecaprenyl diphosphate synthase, EC 2.5.1, 2.5.1.31, 2.5.1.
   Farnesyl diphosphate + 8 Isopentenyl diphosphate => Undecaprenyl diphosphate + 8 Diphosphate  (cytosol)

46. 3-methyl-2-oxobutanoate hydroxymethyltransferase, EC 2.1.2.11
   3-Methyl-2-oxobutanoate + H2O + 5,10-Methylenetetrahydrofolate => 5,6,7,8-Tetrahydrofolate + 2-Dehydropantoate  (cytosol)

47. 2-dehydropantoate 2-reductase, EC 1.1.1.169
   2-Dehydropantoate + H+ + NADPH => NADP+ + (R)-Pantoate  (cytosol)

48. NAD diphosphatase, EC 3.6.1.22, 3.6.1.9
   H2O + NAD+ => NMN C11H14N2O8P + 2 H+ + AMP C10H12N5O7P  (cytosol)

49. Nicotinamide-nucleotide adenylyltransferase, EC 2.7.7.1, 2.7.7.18
   ATP C10H12N5O13P3 + H+ + NMN C11H14N2O8P => Diphosphate + NAD+  (cytosol)

50. NAD diphosphatase (extracellular), EC 3.6.1.22, 3.6.1.9
   H2O + NAD+ => 2 H+ + AMP C10H12N5O7P + NMN C11H14N2O8P  (extraorganism)

51. NAD kinase, EC 2.7.1.23
   ATP C10H12N5O13P3 + NAD+ => ADP C10H12N5O10P2 + NADP+ + H+  (cytosol)

52. NADP phosphatase, EC 3.1.3.-, 3.1.3.1, 3.1.3.2
   H2O + NADP+ => Phosphate + NAD+  (cytosol)

53. NAD synthase (nh3), EC 6.3.1.5, 6.3.5.1
   ATP C10H12N5O13P3 + Deamino-NAD+ + Ammonium => H+ + Diphosphate + NAD+ + AMP C10H12N5O7P  (cytosol)

54. Nicotinamidase, EC 3.5.1.19
   H2O + Nicotinamide => Nicotinate + Ammonium  (cytosol)

55. Nicotinic acid mononucleotide pyrophosphorylase, EC 6.3.4.21
   ATP C10H12N5O13P3 + H2O + Nicotinate + 5-Phospho-alpha-D-ribose 1-diphosphate => ADP C10H12N5O10P2 + Diphosphate + Phosphate + Nicotinate D-ribonucleotide  (cytosol)

56. Nicotinate-nucleotide dimethylbenzimidazole phosphoribosyltransferase, EC 2.4.2.21
   5,6-Dimethylbenzimidazole + Nicotinate D-ribonucleotide => H+ + Nicotinate + N1-(5-Phospho-alpha-D-ribosyl)-5,6-dimethylbenzimidazole  (cytosol)

57. Alpha-ribazole 5-phosphate phosphatase, EC 3.1.3.73
   N1-(5-Phospho-alpha-D-ribosyl)-5,6-dimethylbenzimidazole + H2O => N1-(alpha-D-ribosyl)-5,6-dimethylbenzimidazole + Phosphate  (cytosol)

58. 2-Octaprenyl-3-methyl-6-methoxy-1,4-benzoquinol hydroxylase
   2-Octaprenyl-3-methyl-6-methoxy- 1,4-benzoquinol + 0.5 O2 => 2-Octaprenyl-3-methyl-5-hydroxy-6-methoxy-1,4-benzoquinol  (cytosol)

59. 3-Dimethylubiquinonol 3-methyltransferase, EC 2.1.1.64
   2-Octaprenyl-3-methyl-5-hydroxy-6-methoxy-1,4-benzoquinol + S-Adenosyl-L-methionine => H+ + Ubiquinol-8 + S-Adenosyl-L-homocysteine  (cytosol)

60. Octaprenyl-hydroxybenzoate decarboxylase, EC 4.1.1.98
   3-Octaprenyl-4-hydroxybenzoate + H+ => CO2 + 2-Octaprenylphenol  (cytosol)

61. 2-Octaprenylphenol hydroxylase
   2-Octaprenylphenol + 0.5 O2 => 2-Octaprenyl-6-hydroxyphenol  (cytosol)

62. 2-octaprenyl-6-hydroxyphenol methylase, EC 2.1.1.222
   2-Octaprenyl-6-hydroxyphenol + S-Adenosyl-L-methionine => H+ + 2-Octaprenyl-6-methoxyphenol + S-Adenosyl-L-homocysteine  (cytosol)

63. 2-octaprenyl-6-methoxyphenol hydroxylase
   2-Octaprenyl-6-methoxyphenol + 0.5 O2 => 2-Octaprenyl-6-methoxy-1,4-benzoquinol  (cytosol)

64. Pantothenate kinase, EC 2.7.1.33
   ATP C10H12N5O13P3 + (R)-Pantothenate => ADP C10H12N5O10P2 + H+ + D-4'-Phosphopantothenate  (cytosol)

65. Porphobilinogen synthase, EC 4.2.1.24
   2 5-Amino-4-oxopentanoate => H+ + 2 H2O + Porphobilinogen  (cytosol)

66. Phosphopantothenoylcysteine decarboxylase, EC 4.1.1.36
   N-((R)-4-Phosphopantothenoyl)-L-cysteine + H+ => CO2 + Pantetheine 4'-phosphate  (cytosol)

67. Pantetheine-phosphate adenylyltransferase, EC 2.7.7.3
   ATP C10H12N5O13P3 + H+ + Pantetheine 4'-phosphate => Dephospho-CoA + Diphosphate  (cytosol)

68. Dephospho-CoA kinase, EC 2.7.1.24
   ATP C10H12N5O13P3 + Dephospho-CoA => ADP C10H12N5O10P2 + H+ + CoA  (cytosol)

69. Riboflavin kinase, EC 2.7.1.26
   ATP C10H12N5O13P3 + Riboflavin C17H20N4O6 => ADP C10H12N5O10P2 + H+ + FMN C17H19N4O9P  (cytosol)

70. (L-seryl)adenylate synthase
   ATP C10H12N5O13P3 + H+ + ser-L <=> L-seryl-AMP + Diphosphate  (cytosol)

71. Sirohydrochlorin dehydrogenase (NAD), EC 1.3.1.76
   Dihydrosirohydrochlorin + NAD+ => H+ + Sirohydrochlorin + NADH  (cytosol)

72. Uroporphyrinogen decarboxylase (uroporphyrinogen III), EC 4.1.1.37
   4 H+ + Uroporphyrinogen III => Coproporphyrinogen III + 4 CO2  (cytosol)

73. Coproporphyrinogen oxidase (O2 required), EC 1.3.3.3
   Coproporphyrinogen III + 2 H+ + O2 => 2 CO2 + 2 H2O + Protoporphyrinogen IX  (cytosol)

74. Protoporphyrinogen oxidase (aerobic), EC 1.3.3.4
   1.5 O2 + Protoporphyrinogen IX => 3 H2O + Protoporphyrin  (cytosol)

75. Ferrochelatase, EC 4.99.1.1
   Fe2+ + Protoporphyrin => 2 H+ + Protoheme C34H30FeN4O4  (cytosol)